EMBL GEMs Enterococcus dispar ATCC 51266: Folate biosynthesis
Organism: Enterococcus dispar ATCC 51266
3 reactions.
The model file names no subsystems; reactions are grouped by the subsystem or pathway that their identifiers have in BiGG, VMH, KEGG or MetaCyc, so a group may be only a fragment of its pathway.

- Dihydroneopterin -> Glycolaldehyde + 2 Amino 4 hydroxy 6 hydroxymethyl 7 8 dihydropteridine in the cytosol. Dihydroneopterin aldolase, no gene assigned.
- 4-Aminobenzoate + 2 Amino 4 hydroxy 6 hydroxymethyl 7 8 dihydropteridine -> Dihydropteroate + H2O in the cytosol. Dihydropteroate synthase, no gene assigned.
- Chorismate + Ammonium -> 4-amino-4-deoxychorismate + H2O in the cytosol. PABB (EC 2.6.1.85), no gene assigned.